thiazole component of thiamine diphosphate biosynthesis I in an organism or community that the file does not name
Subsystem of output_orthofinder_from_ec042 (PaulineGHG/aucomana), a genome-scale metabolic model of an organism or community that the file does not name. It holds 4 reactions and 4 genes.

- H+ + pyruvate + D-glyceraldehyde 3-phosphate → 1-deoxy-D-xylulose 5-phosphate + CO2 in the cytosol. 1-deoxyxylulose-5-phosphate synthase, encoded by ECIAI1_0420.
- a [ThiS sulfur-carrier protein] + ATP + H+ → a carboxy-adenylated-[ThiS sulfur-carrier protein] + diphosphate in the cytosol. adenylyltransferase, encoded by ECIAI1_4207.
- an [L-cysteine desulfurase]-S-sulfanyl-L-cysteine + a [ThiI sulfur-carrier protein]-L-cysteine → an [L-cysteine desulfurase]-L-cysteine + a [ThiI sulfur-carrier protein]-S-sulfanyl-L-cysteine in the cytosol. cysteine desulfurase, encoded by (ECIAI1_1732) or (ECIAI1_2582).
- L-cysteine + an [L-cysteine desulfurase]-L-cysteine → L-alanine + an [L-cysteine desulfurase]-S-sulfanyl-L-cysteine in the cytosol. cysteine desulfurase, encoded by (ECIAI1_1732) or (ECIAI1_2582).